Nicotinate and nicotinamide metabolism in Vibrio ezurae
Subsystem of 252583.6 (emmamglass/ProbioticsAndWomensHealth), a genome-scale metabolic model of Vibrio ezurae. It holds 17 reactions and 28 genes.
The model file names no subsystems; reactions are grouped by the subsystem or pathway that their identifiers have in BiGG, VMH, KEGG or MetaCyc, so a group may be only a fragment of its pathway.
Identifiers like vbr:A6E01_12395 are KEGG genes, often of other species, which seem to stand in for this genome's matching genes.

1. NAD diphosphatase (rxn38181_c), EC 3.6.1.22, 3.6.1.9
   H2O + NAD → Nicotinamide ribonucleotide + AMP + 2 H+  (cytosol)
   Genes: vbr:A6E01_12395 or pin:Ping_1884 or mpa:MAP_3299c or vbr:A6E01_10860

2. Nicotinamide-D-ribonucleotide amidohydrolase (rxn01669_c), EC 3.5.1.42
   H2O + Nicotinamide ribonucleotide ⇌ NH3 + Nicotinate ribonucleotide  (cytosol)
   Genes: vbr:A6E01_10800 or zdf:AN401_16615

3. Deamino-NAD+ nucleotidohydrolase (rxn02154_c), EC 3.6.1.22, 3.6.1.9
   Deamido-NAD + H2O ⇌ AMP + 2 H+ + Nicotinate ribonucleotide  (cytosol)
   Genes: vbr:A6E01_12395 or pin:Ping_1884 or mpa:MAP_3299c or vbr:A6E01_10860

4. Nicotinate D-ribonucleotide phosphohydrolase (rxn02400_c), EC 3.1.3.5
   H2O + Nicotinate ribonucleotide → Phosphate + Nicotinate D-ribonucleoside  (cytosol)
   Genes: vcc:FAZ90_11215 or gez:FE251_14240 or vbr:A6E01_16520 or ncu:F0U83_06695 or vbr:A6E01_03500 or vbr:A6E01_10825 or bih:BIP78_1623

5. Nicotinate D-ribonucleoside:orthophosphate ribosyltransferase (rxn01647_c), EC 2.4.2.1
   Nicotinate D-ribonucleoside + Phosphate ⇌ Niacin + H+ + Ribose 1-phosphate  (cytosol)
   Genes: apv:Apar_0977 or vas:GT360_11610

6. Nicotinate Phosphoribosyltransferase (rxn31946_c), EC 2.4.2.11
   PPi + Nicotinate ribonucleotide ⇌ PRPP + Niacin  (cytosol)
   Genes: aaxa:NCTC10138_01451

7. N-Ribosylnicotinamide:orthophosphate ribosyltransferase (rxn01646_c), EC 2.4.2.1
   N-Ribosylnicotinamide + Phosphate ⇌ Nicotinamide + H+ + Ribose 1-phosphate  (cytosol)
   Genes: apv:Apar_0977 or vas:GT360_11610

8. Atp:Nicotinamide-Nucleotide Adenylyltransferase, Nucleus (rxn35310_c), EC 2.7.7.1, 2.7.7.18
   ATP + Nicotinate ribonucleotide → PPi + Deamido-NAD  (cytosol)
   Genes: bex:A11Q_2530 or vbr:A6E01_16745

9. Nad(+) Synthetase (rxn32216_c), EC 6.3.1.5, 6.3.5.1
   ATP + NH3 + Deamido-NAD → NAD + PPi + AMP + 2 H+  (cytosol)
   Genes: vbr:A6E01_16750

10. Nad(+) Synthase (Glutamine-Hydrolysing) (rxn33083_c), EC 6.3.5.1
   H2O + ATP + L-Glutamine + Deamido-NAD → NAD + PPi + AMP + L-Glutamate + 2 H+  (cytosol)
   Genes: lhk:LHK_01269

11. Nicotinamide ribonucleotide phosphohydrolase (rxn30860_c), EC 3.1.3.5
   H2O + Nicotinamide ribonucleotide ⇌ Phosphate + N-Ribosylnicotinamide  (cytosol)
   Genes: vcc:FAZ90_11215 or gez:FE251_14240 or vbr:A6E01_16520 or ncu:F0U83_06695 or vbr:A6E01_03500 or vbr:A6E01_10825 or bih:BIP78_1623

12. Atp:Nicotinamide-Nucleotide Adenylyltransferase, Nucleus (rxn35311_c), EC 2.7.7.1, 2.7.7.18
   ATP + Nicotinamide ribonucleotide ⇌ NAD + PPi  (cytosol)
   Genes: bex:A11Q_2530 or vbr:A6E01_16745

13. Maleamate Amidohydrolase (rxn02523_c), EC 3.5.1.107
   Maleate + NH3 ⇌ Maleamate + H2O  (cytosol)
   Genes: mjr:EB229_30820

14. Rxnbwi-19.X (rxn38696_c), EC 2.7.1.23
   ATP + NAD ⇌ NADP + ADP + H+  (cytosol)
   Genes: vbr:A6E01_10015

15. Nad(P)(+) Transhydrogenase (B-Specific) (rxn32580_c), EC 1.6.1.1, 1.6.1.2, 1.6.1.3
   NAD + NADPH ⇌ NADH + NADP  (cytosol)
   Genes: vbr:A6E01_12585 or vbr:A6E01_16140 or vbr:A6E01_16135

16. L-Aspartate Oxidase (rxn20003_c), EC 1.4.3.16
   O2 + L-Aspartate → H2O2 + Iminoaspartate  (cytosol)
   Genes: vbr:A6E01_10935

17. Quinolinate Synthase (rxn20661_c), EC 2.5.1.72
   Glycerone-phosphate + Iminoaspartate → 2 H2O + Phosphate + H+ + Quinolinate  (cytosol)
   Genes: saga:M5M_19155 or vbr:A6E01_08015

Genes: apv:Apar_0977, vas:GT360_11610, saga:M5M_19155, vbr:A6E01_08015, vbr:A6E01_12395, pin:Ping_1884, mpa:MAP_3299c, vbr:A6E01_10860, vbr:A6E01_10800, zdf:AN401_16615, vcc:FAZ90_11215, gez:FE251_14240, vbr:A6E01_16520, ncu:F0U83_06695, vbr:A6E01_03500, vbr:A6E01_10825, bih:BIP78_1623, mjr:EB229_30820, bex:A11Q_2530, vbr:A6E01_16745, vbr:A6E01_10015, vbr:A6E01_12585, vbr:A6E01_16140, vbr:A6E01_16135, vbr:A6E01_16750, aaxa:NCTC10138_01451, lhk:LHK_01269, vbr:A6E01_10935